One subsystem of Shewanella frigidimarina NCIMB 400 SEED model (ModelSEED/ProjectNotebooks), a genome-scale metabolic model of Shewanella frigidimarina NCIMB 400: 3 reactions and 6 genes.

1. 3-Phospho-D-glycerate:NAD+ 2-oxidoreductase, EC 1.1.1.95
   NAD + 3-Phosphoglycerate <-> NADH + H+ + 3-Phosphonooxypyruvate  (cytosol)
   Genes: (peg.2724) or (peg.2950) or (peg.3191) or (peg.533)

2. 3-Phosphoserine:2-oxoglutarate aminotransferase, EC 2.6.1.52
   2-Oxoglutarate + phosphoserine <-> L-Glutamate + 3-Phosphonooxypyruvate  (cytosol)
   Genes: peg.2061

3. L-O-Phosphoserine phosphohydrolase, EC 3.1.3.3
   H2O + phosphoserine -> Phosphate + L-Serine + H+  (cytosol)
   Genes: peg.959

Subsystem: Serine Biosynthesis